# Pyrimidine metabolism - Pseudomonas putida HB3267
KEGG pathway ppuh00240
Organism: Pseudomonas putida HB3267 (Prokaryotes > Bacteria > other Gammaproteobacteria > Pseudomonas)
Derived from the reference map by orthology, which does not show that the pathway is active here.
Class: Metabolism > Nucleotide metabolism

[Pyrimidine degradation, uracil => beta-alanine, thymine => 3-aminoisobutanoate (module M00046, complete in this genome)]
Step 1: Uracil <=> 5,6-Dihydrouracil. 5,6-Dihydrouracil + NAD+ <=> Uracil + NADH + H+ (R00977, EC 1.3.1.1). Catalysed by dihydropyrimidine dehydrogenase (NAD+) subunit PreT: B479_17140; dihydropyrimidine dehydrogenase (NAD+) subunit PreA: B479_17145.
Step 2: 5,6-Dihydrouracil <=> 3-Ureidopropionate. 5,6-Dihydrouracil + H2O <=> 3-Ureidopropionate (R02269, EC 3.5.2.2). Catalysed by dihydropyrimidinase: B479_17135.
Step 3: 3-Ureidopropionate => beta-Alanine. 3-Ureidopropionate + H2O <=> beta-Alanine + CO2 + Ammonia (R00905, EC 3.5.1.6). Catalysed by beta-ureidopropionase / N-carbamoyl-L-amino-acid hydrolase: B479_17125, B479_10860.
Step 4: New starting compound: Thymine <=> (R)-5,6-Dihydrothymine. (R)-5,6-Dihydrothymine + NAD+ <=> Thymine + NADH + H+ (R11026, EC 1.3.1.1). Catalysed by dihydropyrimidine dehydrogenase (NAD+) subunit PreT: B479_17140; dihydropyrimidine dehydrogenase (NAD+) subunit PreA: B479_17145.
Step 5: (R)-5,6-Dihydrothymine <=> (R)-3-Ureidoisobutyrate. (R)-5,6-Dihydrothymine + H2O <=> (R)-3-Ureidoisobutyrate (R03055, EC 3.5.2.2). Catalysed by dihydropyrimidinase: B479_17135.
Step 6: (R)-3-Ureidoisobutyrate => (R)-3-Amino-2-methylpropanoate. (R)-3-Ureidoisobutyrate + H2O <=> (R)-3-Amino-2-methylpropanoate + CO2 + Ammonia (R04666, EC 3.5.1.6). Catalysed by beta-ureidopropionase / N-carbamoyl-L-amino-acid hydrolase: B479_17125, B479_10860.

[Pyrimidine deoxyribonucleotide biosynthesis, UDP => dTTP (module M00938, complete in this genome)]
Step 1: UDP => dUDP. dUDP + Thioredoxin disulfide + H2O <=> Thioredoxin + UDP (R02018, EC 1.17.4.1). Catalysed by ribonucleoside-diphosphate reductase alpha chain: B479_20480; ribonucleoside-diphosphate reductase beta chain: B479_20485.
Step 2: dUDP <=> dUTP. ATP + dUDP <=> ADP + dUTP (R02331, EC 2.7.4.6). Catalysed by nucleoside-diphosphate kinase: ndk (B479_04740).
Step 3: dUTP => dUMP. dUTP + H2O <=> dUMP + Diphosphate (R02100, EC 3.6.1.23). Catalysed by dUTP diphosphatase: dut (B479_26175).
Step 4: dUMP => dTMP. dUMP + 5,10-Methylenetetrahydrofolate <=> Dihydrofolate + dTMP (R02101, EC 2.1.1.45). Catalysed by thymidylate synthase: thyA (B479_25190).
Step 5: dTMP => dTDP. ATP + dTMP <=> ADP + dTDP (R02094, EC 2.7.4.9). Catalysed by dTMP kinase: tmk (B479_07505).
Step 6: dTDP <=> dTTP. ATP + dTDP <=> ADP + dTTP (R02093, EC 2.7.4.6). Catalysed by nucleoside-diphosphate kinase: ndk.

[Pyrimidine ribonucleotide biosynthesis, UMP => UDP/UTP,CDP/CTP (module M00052, complete in this genome)]
Step 1: UMP <=> UDP. ATP + UMP <=> ADP + UDP (R00158, EC 2.7.4.22). Catalysed by uridylate kinase: pyrH (B479_06020).
Step 2: UDP <=> UTP. ATP + UDP <=> ADP + UTP (R00156, EC 2.7.4.6). Catalysed by nucleoside-diphosphate kinase: ndk.
Step 3: UTP => CTP. ATP + UTP + Ammonia <=> ADP + Orthophosphate + CTP (R00571, EC 6.3.4.2). Catalysed by CTP synthase: pyrG (B479_06100). Alternatively: ATP + UTP + L-Glutamine + H2O <=> ADP + Orthophosphate + CTP + L-Glutamate (R00573, EC 6.3.4.2). Catalysed by CTP synthase: pyrG.
Step 4: CTP <=> CDP. ATP + CDP <=> ADP + CTP (R00570, EC 2.7.4.6). Catalysed by nucleoside-diphosphate kinase: ndk.

[Deoxyribonucleotide biosynthesis, ADP/GDP/CDP/UDP => dATP/dGTP/dCTP/dUTP (module M00053, complete in this genome)]
Step 1: ADP => dADP. dADP + Thioredoxin disulfide + H2O <=> Thioredoxin + ADP (R02017, EC 1.17.4.1). Catalysed by ribonucleoside-diphosphate reductase alpha chain: B479_20480; ribonucleoside-diphosphate reductase beta chain: B479_20485.
Step 2: dADP => dATP. ATP + dADP <=> ADP + dATP (R01137, EC 2.7.4.6). Catalysed by nucleoside-diphosphate kinase: ndk.
Step 3: New starting compound: GDP => dGDP. dGDP + Thioredoxin disulfide + H2O <=> GDP + Thioredoxin (R02019, EC 1.17.4.1). Catalysed by ribonucleoside-diphosphate reductase alpha chain: B479_20480; ribonucleoside-diphosphate reductase beta chain: B479_20485.
Step 4: dGDP => dGTP. ATP + dGDP <=> ADP + dGTP (R01857, EC 2.7.4.6). Catalysed by nucleoside-diphosphate kinase: ndk.
Step 5: New starting compound: CDP => dCDP. dCDP + Thioredoxin disulfide + H2O <=> Thioredoxin + CDP (R02024, EC 1.17.4.1). Catalysed by ribonucleoside-diphosphate reductase alpha chain: B479_20480; ribonucleoside-diphosphate reductase beta chain: B479_20485.
Step 6: dCDP <=> dCTP. ATP + dCDP <=> ADP + dCTP (R02326, EC 2.7.4.6). Catalysed by nucleoside-diphosphate kinase: ndk.
Step 7: New starting compound: UDP => dUDP. Reaction R02018 (B479_20480, B479_20485), as in step 1 of module M00938.
Step 8: dUDP <=> dUTP. Reaction R02331 (ndk), as in step 2 of module M00938.

[De novo pyrimidine biosynthesis, glutamine (+ PRPP) => UMP (module M00051, partly present)]
Step 1: L-Glutamine => Carbamoyl phosphate. 2 ATP + L-Glutamine + HCO3- + H2O <=> 2 ADP + Orthophosphate + L-Glutamate + Carbamoyl phosphate (R00575, EC 6.3.5.5). Catalysed by carbamoyl-phosphate synthase large subunit: carB (B479_22960); carbamoyl-phosphate synthase small subunit: B479_22965.
Step 2: Carbamoyl phosphate => N-Carbamoyl-L-aspartate. Carbamoyl phosphate + L-Aspartate <=> Orthophosphate + N-Carbamoyl-L-aspartate (R01397, EC 2.1.3.2). Catalysed by aspartate carbamoyltransferase catalytic subunit: pyrB (B479_24455).
Step 3: N-Carbamoyl-L-aspartate <=> (S)-Dihydroorotate. (S)-Dihydroorotate + H2O <=> N-Carbamoyl-L-aspartate (R01993, EC 3.5.2.3). Catalysed by dihydroorotase: pyrC (B479_24460), B479_20895.
Step 4: (S)-Dihydroorotate <=> Orotate. (S)-Dihydroorotate + Quinone <=> Orotate + Hydroquinone (R01868, EC 1.3.5.2). Catalysed by dihydroorotate dehydrogenase: B479_08090.
Step 5: Orotate + 5-Phospho-alpha-D-ribose 1-diphosphate <=> Orotidine 5'-phosphate. Orotidine 5'-phosphate + Diphosphate <=> Orotate + 5-Phospho-alpha-D-ribose 1-diphosphate (R01870, EC 2.4.2.10). Catalysed by orotate phosphoribosyltransferase: pyrE (B479_26190).
Step 6: Orotidine 5'-phosphate => UMP. Orotidine 5'-phosphate <=> UMP + CO2 (R00965, EC 4.1.1.23). Catalysed by orotidine-5'-phosphate decarboxylase: B479_07025.

[Further reactions]
3-Oxopropanoate => 3-Hydroxypropanoate. 3-Hydroxypropanoate + NADP+ <=> 3-Oxopropanoate + NADPH + H+ (R09289, EC 1.1.1.-). Catalysed by 3-hydroxy acid dehydrogenase / malonic semialdehyde reductase: B479_02925.
Uracil => UMP. UMP + Diphosphate <=> Uracil + 5-Phospho-alpha-D-ribose 1-diphosphate (R00966, EC 2.4.2.9). Catalysed by uracil phosphoribosyltransferase: upp (B479_04225); pyrimidine operon attenuation protein / uracil phosphoribosyltransferase: B479_24450.
UMP => Uridine. UMP + H2O <=> Uridine + Orthophosphate (R00963, EC 3.1.3.5). Catalysed by 5'-nucleotidase: B479_10770; 5'/3'-nucleotidase: surE (B479_06150).
UMP => Uracil. UMP + H2O <=> Uracil + D-Ribose 5-phosphate (R12955, EC 3.2.2.10). Catalysed by pyrimidine/purine-5'-nucleotide nucleosidase: B479_15705.
Uridine <=> Uracil. Uridine + Orthophosphate <=> Uracil + alpha-D-Ribose 1-phosphate (R01876, EC 2.4.2.2). Catalysed by purine/pyrimidine-nucleoside phosphorylase: B479_18100.
dUMP => dUDP. ATP + dUMP <=> ADP + dUDP (R02098, EC 2.7.4.9). Catalysed by dTMP kinase: tmk.
dUMP => Deoxyuridine. dUMP + H2O <=> Deoxyuridine + Orthophosphate (R02102, EC 3.1.3.5). Catalysed by 5'-nucleotidase: B479_10770; 5'/3'-nucleotidase: surE.
dTMP => Thymidine. dTMP + H2O <=> Thymidine + Orthophosphate (R01569, EC 3.1.3.5). Catalysed by 5'-nucleotidase: B479_10770; 5'/3'-nucleotidase: surE.
dTMP => Thymine. dTMP + H2O <=> Thymine + 2-Deoxy-D-ribose 1-phosphate (R12956, EC 3.2.2.10). Catalysed by pyrimidine/purine-5'-nucleotide nucleosidase: B479_15705.
Thymidine <=> Thymine + 2-Deoxy-D-ribose 1-phosphate. Thymidine + Orthophosphate <=> Thymine + 2-Deoxy-D-ribose 1-phosphate (R01570, EC 2.4.2.2). Catalysed by purine/pyrimidine-nucleoside phosphorylase: B479_18100.
dTTP => dTMP. dTTP + H2O <=> dTMP + Diphosphate (R11323, EC 3.6.1.9, 3.6.1.-). Catalysed by nucleoside triphosphate diphosphatase: mazG (B479_06325); nucleoside triphosphate pyrophosphatase: B479_04995.
UTP => UMP. UTP + H2O <=> UMP + Diphosphate (R00662, EC 3.6.1.9, 3.6.1.-). Catalysed by nucleoside triphosphate diphosphatase: mazG; nucleoside triphosphate pyrophosphatase: B479_04995; UTP pyrophosphatase: B479_24250.
CTP => CMP. CTP + H2O <=> CMP + Diphosphate (R00515, EC 3.6.1.9, 3.6.1.-). Catalysed by nucleoside triphosphate diphosphatase: mazG; nucleoside triphosphate pyrophosphatase: B479_04995.
CMP => Cytosine. CMP + H2O <=> Cytosine + D-Ribose 5-phosphate (R00510, EC 3.2.2.10). Catalysed by pyrimidine/purine-5'-nucleotide nucleosidase: B479_15705.
Cytosine => Uracil. Cytosine + H2O <=> Uracil + Ammonia (R00974, EC 3.5.4.1). Catalysed by cytosine/creatinine deaminase: B479_13355.
Cytosine <=> Cytidine. Cytidine + Orthophosphate <=> Cytosine + alpha-D-Ribose 1-phosphate (R02296, EC 2.4.2.2). Catalysed by purine/pyrimidine-nucleoside phosphorylase: B479_18100.
CMP => Cytidine. CMP + H2O <=> Cytidine + Orthophosphate (R00511, EC 3.1.3.5). Catalysed by 5'-nucleotidase: B479_10770; 5'/3'-nucleotidase: surE.
CMP <=> CDP. ATP + CMP <=> ADP + CDP (R00512, EC 2.7.4.25). Catalysed by CMP/dCMP kinase: cmk (B479_06850).
dCMP => Deoxycytidine. dCMP + H2O <=> Deoxycytidine + Orthophosphate (R01664, EC 3.1.3.5). Catalysed by 5'-nucleotidase: B479_10770; 5'/3'-nucleotidase: surE.
dCMP <=> dCDP. ATP + dCMP <=> ADP + dCDP (R01665, EC 2.7.4.25). Catalysed by CMP/dCMP kinase: cmk.
2'-Deoxy-5-hydroxymethylcytidine-5'-diphosphate => 2'-Deoxy-5-hydroxymethylcytidine-5'-triphosphate. 2'-Deoxy-5-hydroxymethylcytidine-5'-diphosphate + ATP <=> 2'-Deoxy-5-hydroxymethylcytidine-5'-triphosphate + ADP (R00139, EC 2.7.4.6). Catalysed by nucleoside-diphosphate kinase: ndk.
dCTP => dUTP. dCTP + H2O <=> dUTP + Ammonia (R02325, EC 3.5.4.13). Catalysed by dCTP deaminase: dcd (B479_20825).
5-Methylcytosine => Thymine. 5-Methylcytosine + H2O <=> Thymine + Ammonia (R01411, EC 3.5.4.1). Catalysed by cytosine/creatinine deaminase: B479_13355.
3'-UMP => Uridine. 3'-UMP + H2O <=> Uridine + Orthophosphate (R01877, EC 3.1.3.6). Catalysed by 5'/3'-nucleotidase: surE.
3'-CMP => Cytidine. 3'-CMP + H2O <=> Cytidine + Orthophosphate (R02370, EC 3.1.3.6). Catalysed by 5'/3'-nucleotidase: surE.

[Modules complete in this genome]
Pyrimidine degradation, uracil => beta-alanine, thymine => 3-aminoisobutanoate (M00046)
Pyrimidine ribonucleotide biosynthesis, UMP => UDP/UTP,CDP/CTP (M00052)
Deoxyribonucleotide biosynthesis, ADP/GDP/CDP/UDP => dATP/dGTP/dCTP/dUTP (M00053)
Pyrimidine deoxyribonucleotide biosynthesis, UDP => dTTP (M00938)
